AGORA2 Campylobacter jejuni subsp jejuni 140 16: Phenylpropanoid biosynthesis
Organism: Campylobacter jejuni subsp jejuni 140 16
4 reactions and 2 genes.

- Coniferaldehyde + Water + Nicotinamide adenine dinucleotide phosphate <=> Ferulate + 2 proton + Nicotinamide adenine dinucleotide phosphate - reduced in the cytosol. Coniferyl aldehyde:NADP oxidoreductase, encoded by WP_002868063.1 or CJE4_RS01835.
- Coniferaldehyde + Water + Nicotinamide adenine dinucleotide <=> Ferulate + 2 proton + Nicotinamide adenine dinucleotide - reduced in the cytosol. Coniferyl aldehyde:NAD oxidoreductase, encoded by CJE4_RS01835 or WP_002868063.1.
- Water + Nicotinamide adenine dinucleotide phosphate + Sinapaldehyde <=> 2 proton + Nicotinamide adenine dinucleotide phosphate - reduced + Sinapate in the cytosol. sinapoyl aldehyde:NADP oxidoreductase, encoded by CJE4_RS01835 or WP_002868063.1.
- Water + Nicotinamide adenine dinucleotide + Sinapaldehyde <=> 2 proton + Nicotinamide adenine dinucleotide - reduced + Sinapate in the cytosol. sinapoyl aldehyde:NAD oxidoreductase, encoded by WP_002868063.1 or CJE4_RS01835.

Genes: WP_002868063.1, CJE4_RS01835